One subsystem of Lactobacillus brevis strain SRCM101106 (Tjmoutinho/Lactobacillus), a genome-scale metabolic model of Levilactobacillus brevis: 9 reactions and 9 genes.
The model file names no subsystems; reactions are grouped by the subsystem or pathway that their identifiers have in BiGG, VMH, KEGG or MetaCyc, so a group may be only a fragment of its pathway.

1. Serine-phosphoethanolamine ethanolaminephosphohydrolase, EC 3.1.4.13
   H2O + Serine phosphoethanolamine <=> L-Serine + H+ + Phosphoethanolamine  (cytosol)
   Genes: 1580_._127_._peg_._2103

2. CTP:ethanolamine-phosphate cytidylyltransferase, EC 2.7.7.14
   CTP + Phosphoethanolamine <=> PPi + CDPethanolamine  (cytosol)
   Genes: 1580_._127_._peg_._1029

3. sn-Glycero-3-phosphocholine glycerophosphohydrolase, EC 3.1.4.2, 3.1.4.46
   H2O + Glycerophosphocholine => H+ + Glycerol-3-phosphate + Choline  (cytosol)
   Genes: 1580_._127_._peg_._1064 or 1580_._127_._peg_._2332 or 1580_._127_._peg_._805

4. sn-Glycerol-3-phosphate:NADP+ 2-oxidoreductase, EC 1.1.1.94
   NADP + Glycerol-3-phosphate <=> NADPH + H+ + Glycerone-phosphate  (cytosol)
   Genes: 1580_._127_._peg_._568 or 1580_._127_._peg_._568

5. sn-Glycerol-3-phosphate:NAD+ 2-oxidoreductase, EC 1.1.1.8, 1.1.1.94
   NAD + Glycerol-3-phosphate <=> NADH + H+ + Glycerone-phosphate  (cytosol)
   Genes: 1580_._127_._peg_._568 or 1580_._127_._peg_._568

6. sn-Glycero-3-phosphoethanolamine glycerophosphohydrolase, EC 3.1.4.2, 3.1.4.46
   H2O + Glycerophosphoethanolamine <=> H+ + Glycerol-3-phosphate + Aminoethanol  (cytosol)
   Genes: 1580_._127_._peg_._1064 or 1580_._127_._peg_._2332 or 1580_._127_._peg_._805

7. CTP:sn-glycerol-3-phosphate cytidylyltransferase, EC 2.7.7.39
   CTP + Glycerol-3-phosphate <=> PPi + CDPglycerol  (cytosol)
   Genes: 1580_._127_._peg_._1586

8. ethanolamine ammonia-lyase (acetaldehyde-forming), EC 4.3.1.7
   Aminoethanol <=> NH3 + Acetaldehyde  (cytosol)
   Genes: 1580_._127_._peg_._2220

9. ATP:choline phosphotransferase, EC 2.7.1.32
   ATP + Choline <=> ADP + H+ + Phosphocholine  (cytosol)
   Genes: 1580_._127_._peg_._1202

Subsystem: Glycerophospholipid metabolism